salicin biosynthesis in an organism or community that the file does not name
Subsystem of filtered-Reactions.tbl (DriesClose/Validation-PaRMMoSaHN), a genome-scale metabolic model of an organism or community that the file does not name. It holds 6 reactions and 1 gene.

reaction | equation | compartment | EC | gene rule | PMID
4-hydroxybenzaldehyde:NAD+ oxidoreductase | H2O + NAD + p-Hydroxybenzaldehyde <=> 2 H+ + NADH + 4-Hydroxybenzoate | cytosol | 1.2.1.28 | - | -
Benzaldehyde:NAD+ oxidoreductase | H2O + NAD + Benzaldehyde <=> 2 H+ + NADH + Benzoate | cytosol | 1.2.1.28 | BCPNCO_19415 | -
p-Methylbenzaldehyde:NADP+ oxidoreductase | H2O + NADP + p-Tolualdehyde <=> 2 H+ + NADPH + Toluate | cytosol | 1.2.1.7 | BCPNCO_19415 | -
rxn03934 | H2O + NADP + o-Tolualdehyde <=> 2 H+ + NADPH + o-Toluate | cytosol | 1.2.1.7 | BCPNCO_19415 | -
rxn03935 | H2O + NADP + m-Tolualdehyde <=> 2 H+ + NADPH + m-toluate | cytosol | 1.2.1.7 | BCPNCO_19415 | -
3-hydroxybenzaldehyde:NAD+ oxidoreductase | H2O + NAD + 3-Hydroxybenzaldehyde <=> 2 H+ + NADH + 3-Hydroxybenzoate | cytosol | 1.2.1.28 | - | -